One subsystem of iJNP4SB_ME_simplified (SBGlab/PET2PHA), a genome-scale metabolic model of Pseudomonas putida KT2440: 13 reactions and 18 genes.
The model file names no subsystems; reactions are grouped by the subsystem or pathway that their identifiers have in BiGG, VMH, KEGG or MetaCyc, so a group may be only a fragment of its pathway.

reaction | equation | compartment | EC | gene rule | PMID
enolase | D Glycerate 2 phosphate ⇌ H2O + Phosphoenolpyruvate | cytosol | 4.2.1.11 | PP_1612 | -
pyruvate kinase | ADP + H + Phosphoenolpyruvate → ATP + Pyruvate | cytosol | 2.7.1.40 | PP_4301 or PP_1362 | -
pyruvate dehydrogenase | Pyruvate + Coenzyme_A + NAD+ → CO2 + Nicotinamide adenine dinucleotide reduced + Acetyl_CoA | cytosol | 1.2.1, 1.2.1.51, 1.2.4.1 | (PP_0339 and PP_0338 and PP_4187) or (PP_0339 and PP_0338 and PP_5366) | - Closed in the default model.
phosphoenolpyruvate synthase | ATP + H2O + Pyruvate → 2 H + Phosphate + AMP + Phosphoenolpyruvate | cytosol | 2.7.9.2 | PP_2082 | -
fructose bisphosphate aldolase | D Fructose 1 6 bisphosphate ⇌ Glyceraldehyde 3 phosphate + Dihydroxyacetone_phosphate | cytosol | 4.1.2.13 | PP_4960 | -
triose phosphate isomerase | Dihydroxyacetone_phosphate ⇌ Glyceraldehyde 3 phosphate | cytosol | 5.3.1.1 | PP_4715 | -
glyceraldehyde 3 phosphate dehydrogenase | Phosphate + NAD+ + Glyceraldehyde 3 phosphate ⇌ H + Nicotinamide adenine dinucleotide reduced + 3 Phospho D glyceroyl phosphate | cytosol | 1.2.1.12, 1.2.1.59 | PP_1009 or PP_2149 | -
phosphoglycerate kinase | ATP + 3 Phospho D glycerate ⇌ ADP + 3 Phospho D glyceroyl phosphate | cytosol | 2.7.2.3 | PP_4963 | -
fructose bisphosphatase | H2O + D Fructose 1 6 bisphosphate → Phosphate + D Fructose 6 phosphate | cytosol | 3.1.3.11 | PP_5040 | -
glucose 6 phosphate isomerase | D Glucose 6 phosphate ⇌ D Fructose 6 phosphate | cytosol | 5.3.1.9 | PP_1808 or PP_4701 | -
glucose 1 phosphate adenylyltransferase | ATP + H + D Glucose 1 phosphate → Diphosphate + ADPglucose | cytosol | 2.7.7.27 | - | -
hexokinase D glucoseATP | ATP + D_Glucose → ADP + H + D Glucose 6 phosphate | cytosol | 2.7.1.1, 2.7.1.2 | PP_1011 | -
phosphoglycerate mutase | D Glycerate 2 phosphate ⇌ 3 Phospho D glycerate | cytosol | 5.4.2.1, 5.4.2.11, 5.4.2.12 | PP_5056 | -

Genes: PP_1612, PP_4960, PP_5040, PP_1009, PP_2149, PP_1011, PP_0339, PP_0338, PP_4187, PP_5366, PP_1808, PP_4701, PP_4963, PP_5056, PP_2082, PP_4301, PP_1362, PP_4715

Subsystem: Glycolysis / Gluconeogenesis